Mada85 (Talon-Jost/SynCom): choline biosynthesis III
Organism: an organism or community that the file does not name
3 reactions and 2 genes.

1. Phosphatidylcholine phosphatidohydrolase, EC 3.1.4.4
   H2O + Lecithin <=> Choline + 1,2-diacyl-sn-glycerol 3-phosphate  (cytosol)
   Genes: gnl_DSMZ_unitig_0_quiver_consensus_2025921_2024389 or gnl_DSMZ_unitig_0_quiver_consensus_2923388_2924977

2. Phosphatidylethanolamine phosphatidohydrolase, EC 3.1.4.4
   H2O + H+ + Phosphatidylethanolamine => 1,2-diacyl-sn-glycerol 3-phosphate + Aminoethanol  (cytosol)
   Genes: gnl_DSMZ_unitig_0_quiver_consensus_2025921_2024389 or gnl_DSMZ_unitig_0_quiver_consensus_2923388_2924977

3. rxn07262, EC 3.1.4.4
   H2O + H+ + Plasmenylethanolamine => Aminoethanol + 2-Acyl-1-(1-alkenyl)-sn-glycero-3-phosphate  (cytosol)
   Genes: gnl_DSMZ_unitig_0_quiver_consensus_2025921_2024389 or gnl_DSMZ_unitig_0_quiver_consensus_2923388_2924977

Genes: gnl_DSMZ_unitig_0_quiver_consensus_2025921_2024389, gnl_DSMZ_unitig_0_quiver_consensus_2923388_2924977